Pathway: Cysteine and methionine metabolism - Mycolicibacterium gilvum Spyr1
KEGG pathway msp00270
Organism: Mycolicibacterium gilvum Spyr1 (Prokaryotes > Bacteria > Actinomycetota > Mycolicibacterium)
Derived from the reference map by orthology, which does not show that the pathway is active here.
Class: Metabolism > Amino acid metabolism

Methionine degradation (module M00035, complete in this genome)
(1) L-Methionine => S-Adenosyl-L-methionine. Orthophosphate + Diphosphate + S-Adenosyl-L-methionine <=> ATP + L-Methionine + H2O (R00177, EC 2.5.1.6). Catalysed by S-adenosylmethionine synthetase: Mspyr1_30780.
(2) S-Adenosyl-L-methionine => S-Adenosyl-L-homocysteine. S-Adenosyl-L-methionine + DNA cytosine <=> S-Adenosyl-L-homocysteine + 5-Methylcytosine in DNA (R04858, EC 2.1.1.37). Catalysed by DNA (cytosine-5)-methyltransferase 1: Mspyr1_46570.
(3) S-Adenosyl-L-homocysteine => L-Homocysteine. S-Adenosyl-L-homocysteine + H2O <=> Adenosine + L-Homocysteine (R00192, EC 3.13.2.1). Catalysed by adenosylhomocysteinase: Mspyr1_40500.
(4) L-Serine + L-Homocysteine => L-Cystathionine. L-Serine + L-Homocysteine <=> L-Cystathionine + H2O (R01290, EC 4.2.1.22). Catalysed by cystathionine beta-synthase: Mspyr1_14670.

Methionine biosynthesis, aspartate => homoserine => methionine (module M00017, partly present)
(1) L-Aspartate => 4-Phospho-L-aspartate. ATP + L-Aspartate <=> ADP + 4-Phospho-L-aspartate (R00480, EC 2.7.2.4). Catalysed by aspartate kinase: Mspyr1_48750.
(2) 4-Phospho-L-aspartate => L-Aspartate 4-semialdehyde. L-Aspartate 4-semialdehyde + Orthophosphate + NADP+ <=> 4-Phospho-L-aspartate + NADPH + H+ (R02291, EC 1.2.1.11). Catalysed by aspartate-semialdehyde dehydrogenase: Mspyr1_48740.
(3) L-Aspartate 4-semialdehyde <=> L-Homoserine. L-Homoserine + NAD+ <=> L-Aspartate 4-semialdehyde + NADH + H+ (R01773, EC 1.1.1.3). Catalysed by homoserine dehydrogenase: Mspyr1_17300. Alternatively: L-Homoserine + NADP+ <=> L-Aspartate 4-semialdehyde + NADPH + H+ (R01775, EC 1.1.1.3). Catalysed by homoserine dehydrogenase: Mspyr1_17300.
(4) L-Homoserine <=> O-Succinyl-L-homoserine. Succinyl-CoA + L-Homoserine <=> CoA + O-Succinyl-L-homoserine (R01777, EC 2.3.1.46). Catalysed by homoserine O-acetyltransferase/O-succinyltransferase: Mspyr1_42920.
(5) O-Succinyl-L-homoserine => L-Cystathionine. O-Succinyl-L-homoserine + L-Cysteine <=> L-Cystathionine + Succinate (R03260, EC 2.5.1.48). Catalysed by cystathionine gamma-synthase: Mspyr1_14700.
(6) From the product of step 3: L-Homoserine => O-Phospho-L-homoserine. ATP + L-Homoserine <=> ADP + O-Phospho-L-homoserine (R01771, EC 2.7.1.39). Catalysed by homoserine kinase: Mspyr1_17320.
(7) O-Phospho-L-homoserine => L-Cystathionine. Reaction R13363. No gene is listed for this step.
(8) L-Cystathionine => L-Homocysteine. Reaction R01286. No gene is listed for this step.
(9) L-Homocysteine => L-Methionine. 5-Methyltetrahydrofolate + L-Homocysteine <=> Tetrahydrofolate + L-Methionine (R00946, EC 2.1.1.13). Catalysed by 5-methyltetrahydrofolate--homocysteine methyltransferase: Mspyr1_23680.

Further reactions
  5'-Methylthioadenosine => S-Methyl-5-thio-D-ribose 1-phosphate. 5'-Methylthioadenosine + Orthophosphate <=> Adenine + S-Methyl-5-thio-D-ribose 1-phosphate (R01402, EC 2.4.2.28). Catalysed by purine-nucleoside/S-methyl-5'-thioadenosine phosphorylase / adenosine deaminase: Mspyr1_23250.
  L-Cystathionine <=> L-Cysteine. L-Cystathionine + H2O <=> L-Cysteine + Ammonia + 2-Oxobutanoate (R01001, EC 4.4.1.1). Catalysed by cystathionine gamma-lyase: Mspyr1_35630.
  O-Acetyl-L-serine + Hydrogen sulfide => L-Cysteine. O-Acetyl-L-serine + Hydrogen sulfide <=> L-Cysteine + Acetate (R00897, EC 2.5.1.47). Catalysed by cysteine synthase: Mspyr1_48150.
  Methanethiol => L-Methionine. O-Acetyl-L-homoserine + Methanethiol <=> L-Methionine + Acetate (R00651, EC 2.5.1.49). Catalysed by O-acetylhomoserine (thiol)-lyase: Mspyr1_42910.
  L-Homoserine => O-Acetyl-L-homoserine. Acetyl-CoA + L-Homoserine <=> CoA + O-Acetyl-L-homoserine (R01776, EC 2.3.1.31). Catalysed by homoserine O-acetyltransferase/O-succinyltransferase: Mspyr1_42920.
  O-Acetyl-L-homoserine => L-Homocysteine. O-Acetyl-L-homoserine + Hydrogen sulfide <=> L-Homocysteine + Acetate (R01287, EC 2.5.1.49). Catalysed by O-acetylhomoserine (thiol)-lyase: Mspyr1_42910.
  O-Acetyl-L-homoserine => L-Homocysteine. O-Acetyl-L-homoserine + Thiosulfate + Thioredoxin + H+ <=> L-Homocysteine + Sulfite + Thioredoxin disulfide + Acetate (R02026). Catalysed by cystathionine gamma-synthase: Mspyr1_14700; O-acetylhomoserine (thiol)-lyase: Mspyr1_42910.
  O-Acetyl-L-homoserine => L-Cystathionine. O-Acetyl-L-homoserine + L-Cysteine <=> L-Cystathionine + Acetate (R03217, EC 2.5.1.48). Catalysed by cystathionine gamma-synthase: Mspyr1_14700.
  O-Succinyl-L-homoserine => 2-Oxobutanoate. O-Succinyl-L-homoserine + H2O <=> 2-Oxobutanoate + Succinate + Ammonia (R00999, EC 2.5.1.48). Catalysed by cystathionine gamma-synthase: Mspyr1_14700.
  2-Oxobutanoate <=> (S)-2-Aminobutanoate. (S)-2-Aminobutanoate + 2-Oxoglutarate <=> 2-Oxobutanoate + L-Glutamate (R10991, EC 2.6.1.42). Catalysed by branched-chain amino acid aminotransferase: Mspyr1_22720.
  (S)-2-Aminobutanoate => gamma-L-Glutamyl-L-2-aminobutyrate. ATP + L-Glutamate + (S)-2-Aminobutanoate <=> ADP + Orthophosphate + gamma-L-Glutamyl-L-2-aminobutyrate (R10993, EC 6.3.2.2). Catalysed by glutamate---cysteine ligase: Mspyr1_48640.
  O-Succinyl-L-homoserine => L-Homocysteine. O-Succinyl-L-homoserine + Hydrogen sulfide <=> L-Homocysteine + Succinate (R01288, EC 2.5.1.48, 2.5.1.-). Catalysed by cystathionine gamma-synthase: Mspyr1_14700; O-succinylhomoserine sulfhydrylase: Mspyr1_05580.
  L-Cysteine <=> Pyruvate. L-Cysteine + H2O <=> Hydrogen sulfide + Pyruvate + Ammonia (R00782, EC 4.4.1.1). Catalysed by cystathionine gamma-lyase: Mspyr1_35630.
  Mercaptopyruvate => 3-Mercaptolactate. 3-Mercaptolactate + NAD+ <=> Mercaptopyruvate + NADH + H+ (R03104, EC 1.1.1.27). Catalysed by L-lactate dehydrogenase: Mspyr1_04500.
  Mercaptopyruvate => Pyruvate. Mercaptopyruvate + Thioredoxin <=> Hydrogen sulfide + Pyruvate + Thioredoxin disulfide (R03105, EC 2.8.1.2). Catalysed by thiosulfate/3-mercaptopyruvate sulfurtransferase: Mspyr1_41890, Mspyr1_10320, Mspyr1_47150, Mspyr1_54680.
  L-Cystine => Thiocysteine. L-Cystine + H2O <=> Pyruvate + Ammonia + Thiocysteine (R02408, EC 4.4.1.1). Catalysed by cystathionine gamma-lyase: Mspyr1_35630.
  L-Serine => Dehydroalanine. L-Serine <=> Dehydroalanine + H2O (R00590, EC 4.3.1.17). Catalysed by L-serine dehydratase: Mspyr1_00130.
  O-Phospho-L-serine <=> 3-Phosphonooxypyruvate. O-Phospho-L-serine + 2-Oxoglutarate <=> 3-Phosphonooxypyruvate + L-Glutamate (R04173, EC 2.6.1.52). Catalysed by phosphoserine aminotransferase: Mspyr1_11040.
  3-Phosphonooxypyruvate <=> 3-Phospho-D-glycerate. 3-Phospho-D-glycerate + NAD+ <=> 3-Phosphonooxypyruvate + NADH + H+ (R01513, EC 1.1.1.95). Catalysed by D-3-phosphoglycerate dehydrogenase / 2-oxoglutarate reductase: Mspyr1_35790.
  O-Phospho-L-serine => L-Cysteine. O-Phospho-L-serine + Hydrogen sulfide <=> L-Cysteine + Orthophosphate (R07274, EC 2.5.1.47). Catalysed by cysteine synthase: Mspyr1_48150.
  O-Phospho-L-serine => S-Sulfo-L-cysteine. O-Phospho-L-serine + Thiosulfate <=> S-Sulfo-L-cysteine + Orthophosphate (R12092, EC 2.8.5.1). Catalysed by S-sulfo-L-cysteine synthase (3-phospho-L-serine-dependent): Mspyr1_54570, Mspyr1_52450.
  (2R)-3-Sulfolactate <=> 3-Sulfopyruvate. (2R)-3-Sulfolactate + NAD+ <=> 3-Sulfopyruvate + NADH + H+ (R07136, EC 1.1.1.37). Catalysed by malate dehydrogenase: Mspyr1_26700.

Modules complete in this genome
  Methionine degradation (M00035)
  Cysteine biosynthesis, homocysteine + serine => cysteine (M00338)
